A KEGG organism pathway
Organism: Leptotrichia sp. oral taxon 847 (Prokaryotes > Bacteria > Fusobacteriota > Leptotrichia)
Derived from the reference map by orthology, which does not show that the pathway is active here.
Only part of this genome's gene assignments is listed here.

## Genes
AXF11_07925: RNA polymerase subunit sigma [K03086]

Name of this pathway: Flagellar assembly - Leptotrichia sp. oral taxon 847
KEGG pathway lot02040
Class: Cellular Processes > Cell motility
